Transport, mitochondrion in Yarrowia lipolytica
Subsystem of Genome-scale model of Yarrowia lipolytica W29 (yhong075-sketch/iyali26_gem), a genome-scale metabolic model of Yarrowia lipolytica. It holds 116 reactions and 27 genes.

reaction | equation | compartment | EC | gene rule | PMID
ADP/ATP transporter | ATP [mitochondria] + ADP [cytoplasm] ⇌ ATP [cytoplasm] + ADP [mitochondria] | several | - | YALI1_A10708g [YALI1A10708g] or YALI1_D10535g [YALI1D10535g] or YALI1_F26167g [YALI1F26167g] | -
carnithine-acetylcarnithine carrier | O-acetylcarnitine [cytoplasm] + (R)-carnitine [mitochondria] → (R)-carnitine [cytoplasm] + O-acetylcarnitine [mitochondria] | several | - | YALI1_C03415g [YALI1C03415g] | -
coenzyme A transport | CoA [cytoplasm] → CoA [mitochondria] | several | - | YALI1_F20788g [YALI1F20788g] | -
fadH2 transport | FADH2 [mitochondria] → FADH2 [cytoplasm] | several | - | COBRAProtein766 [YALI1A16988g] | -
iron (II) transport | iron_Fe [cytoplasm] → iron_Fe [mitochondria] | several | - | - | -
isopentenyl diphosphate transport | isopentenyl diphosphate [cytoplasm] ⇌ isopentenyl diphosphate [mitochondria] | several | - | - | -
L-lactate transport | (S)-lactate [cytoplasm] ⇌ (S)-lactate [mitochondria] | several | - | YALI1_C21946g [YALI1C21946g] or YALI1_C29538g [YALI1C29538g] or YALI1_D25400g [YALI1D25400g] or YALI1_D32568g [YALI1D32568g] or YALI1_B25506g [YALI1B25506g] or COBRAProtein759 [YALI1E39128g] | -
NAD transport | NAD [cytoplasm] → NAD [mitochondria] | several | - | YALI1_E19682g [YALI1E19682g] or YALI1_E19682g [YALI1E19682g] | -
NAD transport | NAD [cytoplasm] + dAMP [mitochondria] → NAD [mitochondria] + dAMP [cytoplasm] | several | - | YALI1_E19682g [YALI1E19682g] | -
NAD transport | AMP [mitochondria] + NAD [cytoplasm] → NAD [mitochondria] + AMP [cytoplasm] | several | - | YALI1_E19682g [YALI1E19682g] | -
NAD transport | NAD [cytoplasm] + dGMP [mitochondria] → NAD [mitochondria] + dGMP [cytoplasm] | several | - | YALI1_E19682g [YALI1E19682g] | -
pentaprenyl diphosphate transport | pentaprenyl diphosphate [cytoplasm] ⇌ pentaprenyl diphosphate [mitochondria] | several | - | - | -
S-adenosyl-L-methionine transport | S-adenosyl-L-methionine [cytoplasm] ⇌ S-adenosyl-L-methionine [mitochondria] + H+_p+1 [cytoplasm] | several | - | YALI1_C26544g [YALI1C26544g] | -
aspartate transport | H+_p+1 [cytoplasm] + L-aspartate [cytoplasm] ⇌ H+_p+1 [mitochondria] + L-aspartate [mitochondria] | several | - | YALI1_D34529g [YALI1D34529g] | -
aspartate-glutamate transporter | L-glutamate [cytoplasm] + L-aspartate [mitochondria] → L-glutamate [mitochondria] + L-aspartate [cytoplasm] | several | - | YALI1_D34529g [YALI1D34529g] | -
CTP transport | H+_p+1 [cytoplasm] + CTP [cytoplasm] + CMP [mitochondria] → H+_p+1 [mitochondria] + CMP [cytoplasm] + CTP [mitochondria] | several | - | YALI1_F08225g [YALI1F08225g] | -
CTP/CMP antiport | 2 H+_p+1 [cytoplasm] + CTP [cytoplasm] + CMP [mitochondria] → 2 H+_p+1 [mitochondria] + CMP [cytoplasm] + CTP [mitochondria] | several | - | YALI1_F08225g [YALI1F08225g] | -
D-lactate transport | (R)-lactate [cytoplasm] + H+_p+1 [cytoplasm] → (R)-lactate [mitochondria] + H+_p+1 [mitochondria] | several | - | - | -
D-lactate/pyruvate antiport | (R)-lactate [cytoplasm] + pyruvate [mitochondria] ⇌ pyruvate [cytoplasm] + (R)-lactate [mitochondria] | several | - | - | -
pyruvate transport | pyruvate [cytoplasm] + H+_p+1 [cytoplasm] → pyruvate [mitochondria] + H+_p+1 [mitochondria] | several | - | - | -
GTP/GDP translocase | H+_p+1 [cytoplasm] + GDP [mitochondria] + GTP [cytoplasm] → H+_p+1 [mitochondria] + GTP [mitochondria] + GDP [cytoplasm] | several | 2.7.4.- | YALI1_C20198g [YALI1C20198g] | -
L-glutamate transport | H+_p+1 [cytoplasm] + L-glutamate [cytoplasm] → H+_p+1 [mitochondria] + L-glutamate [mitochondria] | several | - | YALI1_D34529g [YALI1D34529g] | -
ornithine transport | H+_p+1 [cytoplasm] + ornithine [mitochondria] → H+_p+1 [mitochondria] + ornithine [cytoplasm] | several | - | YALI1_D08734g [YALI1D08734g] | -
oxaloacetate transport | H+_p+1 [cytoplasm] + oxaloacetate [cytoplasm] → H+_p+1 [mitochondria] + oxaloacetate [mitochondria] | several | 5.3.2.2 | COBRAProtein818 [YALI1E04823g] | -
phosphate transport | H+_p+1 [cytoplasm] + phosphate [cytoplasm] → H+_p+1 [mitochondria] + phosphate [mitochondria] | several | 1.14.13.169 | YALI1_C07423g [YALI1C07423g] or YALI1_F19090g [YALI1F19090g] | -
UTP transport | H+_p+1 [cytoplasm] + UTP [cytoplasm] + FMN [mitochondria] + UMP [mitochondria] → H+_p+1 [mitochondria] + UMP [cytoplasm] + FMN [cytoplasm] + UTP [mitochondria] | several | - | YALI1_F08225g [YALI1F08225g] | -
UTP/UMP antiport | 2 H+_p+1 [cytoplasm] + UTP [cytoplasm] + UMP [mitochondria] → 2 H+_p+1 [mitochondria] + UMP [cytoplasm] + UTP [mitochondria] | several | - | YALI1_F08225g [YALI1F08225g] | -
4-aminobutanal transport | 4-aminobutanal [cytoplasm] + H+_p+1 [cytoplasm] ⇌ 4-aminobutanal [mitochondria] | several | - | - | -
arginine transport | H+_p+1 [cytoplasm] + L-arginine [cytoplasm] → H+_p+1 [mitochondria] + L-arginine [mitochondria] | several | - | - | -
proton leak | H+_p+1 [cytoplasm] → H+_p+1 [mitochondria] | several | - | - | -
2-Methylpropanoyl-CoA transport | 2-methylpropanoyl-CoA [mitochondria] ⇌ 2-Methylpropanoyl-CoA [cytoplasm] + 4 H+_p+1 [cytoplasm] | several | - | - | -
Decanoyl-CoA transport | Decanoyl-CoA [cytoplasm] + 4 H+_p+1 [cytoplasm] ⇌ decanoyl-CoA [mitochondrial membrane] | several | - | - | -
Decanoyl_CoA__n_C100CoA Transport | Decanoyl CoA n [cytoplasm] ⇌ decanoyl-CoA [mitochondrial membrane] | several | - | - | -
succinate transport | phosphate [mitochondria] + succinate [cytoplasm] → phosphate [cytoplasm] + succinate [mitochondria] | several | - | YALI1_B04831g [YALI1B04831g] | -
succinate-fumarate transport | fumarate [mitochondria] + succinate [cytoplasm] → fumarate [cytoplasm] + succinate [mitochondria] | several | - | YALI1_E41148g [YALI1E41148g] | -
thiamine diphosphate transport | TDP [cytoplasm] → TDP [mitochondria] | several | - | COBRAProtein868 [YALI1F26924g] | -
2-dehydro-3-deoxy-D-arabino-heptonate7-phohsphate transport | 7-phospho-2-dehydro-3-deoxy-D-arabino-heptonic acid [cytoplasm] ⇌ 7-phospho-2-dehydro-3-deoxy-D-arabino-heptonic acid [mitochondria] | several | - | - | -
2-dehydropantoate transport | 2-dehydropantoate [cytoplasm] ⇌ 2-dehydropantoate [mitochondria] | several | - | - | -
2-isopropylmalate transport | 2-isopropylmalate [cytoplasm] ⇌ 2-isopropylmalate [mitochondria] | several | - | - | -
2-oxobutanoate transporter | 2-oxobutanoate [cytoplasm] ⇌ 2-oxobutanoate [mitochondria] | several | - | - | -
3-carboxy-4-methyl-2-oxopentanoate transport | (2S)-2-isopropyl-3-oxosuccinate [cytoplasm] ⇌ (2S)-2-isopropyl-3-oxosuccinate [mitochondria] | several | - | - | -
3-methyl-2-oxopentanoate transport | (S)-3-methyl-2-oxopentanoate [cytoplasm] ⇌ (S)-3-methyl-2-oxopentanoate [mitochondria] | several | - | - | -
4-aminobenzoate transport | 4-aminobenzoate [cytoplasm] ⇌ 4-aminobenzoate [mitochondria] | several | - | - | -
4-aminobutyrate transport | gamma-aminobutyrate [cytoplasm] ⇌ gamma-aminobutyrate [mitochondria] | several | - | - | -
4-hydroxy-2-oxoglutarate transport | 4-hydroxy-2-oxoglutarate [cytoplasm] ⇌ 4-hydroxy-2-oxoglutarate [mitochondria] | several | - | - | -
4-hydroxybenzoate transport | 4-hydroxybenzoate [cytoplasm] ⇌ 4-hydroxybenzoate [mitochondria] | several | - | - | -
5-aminolevulinate transport | 5-aminolevulinate [cytoplasm] ⇌ 5-aminolevulinate [mitochondria] | several | - | - | -
acetaldehyde transport | acetaldehyde [mitochondria] ⇌ acetaldehyde [cytoplasm] | several | - | - | -
adenine transport | adenine [cytoplasm] ⇌ adenine [mitochondria] | several | - | - | -
adenosine 3',5'-bisphosphate transport | adenosine 3',5'-bismonophosphate [cytoplasm] ⇌ adenosine 3',5'-bismonophosphate [mitochondria] | several | - | - | -
asparagine transport | L-asparagine [cytoplasm] → L-asparagine [mitochondria] | several | - | - | -
CO2 transport | CO2 [cytoplasm] ⇌ CO2 [mitochondria] | several | - | - | -
D-erythrose 4-phosphate transport | D-erythrose 4-phosphate [cytoplasm] ⇌ D-erythrose 4-phosphate [mitochondria] | several | - | - | -
dhnpt transport | 7,8-dihydroneopterin [cytoplasm] ⇌ 7,8-dihydroneopterin [mitochondria] | several | - | - | -
dihydrofolate transport | dihydrofolic acid [cytoplasm] ⇌ dihydrofolic acid [mitochondria] | several | - | - | -
dihydropteroate transport | 7,8-dihydropteroate [cytoplasm] ⇌ 7,8-dihydropteroate [mitochondria] | several | - | - | -
dihydroxyacetone phosphate transport | dihydroxyacetone phosphate [mitochondria] ⇌ dihydroxyacetone phosphate [cytoplasm] | several | - | - | -
ethanol transport, mitochondrial | ethanol [cytoplasm] ⇌ ethanol [mitochondria] | several | - | - | -
farnesyl diphosphate transport | farnesyl diphosphate [cytoplasm] ⇌ farnesyl diphosphate [mitochondria] | several | - | - | -
formate transport | formate [mitochondria] → formate [cytoplasm] | several | - | - | -
glycerol-3-phosphate shuttle | glycerol 3-phosphate [cytoplasm] ⇌ glycerol 3-phosphate [mitochondria] | several | - | - | -
glycine transport | L-glycine [cytoplasm] → L-glycine [mitochondria] | several | - | - | -
glycoaldehyde transport | glycolaldehyde [cytoplasm] ⇌ glycolaldehyde [mitochondria] | several | - | - | -
guanine transport | guanine [cytoplasm] ⇌ guanine [mitochondria] | several | - | - | -
guanosine transport | guanosine [cytoplasm] → guanosine [mitochondria] | several | - | - | -
L-histidine transport, mitochondrial | L-histidine [cytoplasm] → L-histidine [mitochondria] | several | - | - | -
hydroxymethylglutaryl-CoA transport | 3-hydroxy-3-methylglutaryl-CoA [cytoplasm] ⇌ 3-hydroxy-3-methylglutaryl-CoA [mitochondria] | several | - | - | -
indole-3-acetate transport | indole-3-acetate [cytoplasm] ⇌ indole-3-acetate [mitochondria] | several | - | - | -
isoamyl alcohol transport | isoamylol [cytoplasm] ⇌ isoamylol [mitochondria] | several | - | - | -
L-alanine transport | L-alanine [mitochondria] → L-alanine [cytoplasm] | several | - | - | -
L-carnitine transport | (R)-carnitine [mitochondria] → (R)-carnitine [cytoplasm] | several | - | - | -
L-erythro-4-hydroxyglutamate transport | erythro-4-hydroxy-L-glutamic acid [cytoplasm] ⇌ erythro-4-hydroxy-L-glutamic acid [mitochondria] | several | - | - | -
L-isoleucine transport | L-isoleucine [mitochondria] → L-isoleucine [cytoplasm] | several | - | - | -
L-proline transport | L-proline [cytoplasm] ⇌ L-proline [mitochondria] | several | - | - | -
lysine transport | L-lysine [cytoplasm] → L-lysine [mitochondria] | several | - | - | -
methionine transport | L-methionine [mitochondria] → L-methionine [cytoplasm] | several | - | - | -
NH3 transport | ammonium [cytoplasm] ⇌ ammonium [mitochondria] | several | - | - | -
O-acetylcarnintine transport into mitochondria | O-acetylcarnitine [cytoplasm] → O-acetylcarnitine [mitochondria] | several | - | - | -
O2 transport | oxygen [cytoplasm] ⇌ oxygen [mitochondria] | several | - | - | -
panthetheine 4'-phosphate transport | pantetheine 4'-phosphate [cytoplasm] ⇌ pantetheine 4'-phosphate [mitochondria] | several | - | - | -
phenylalanine transport | L-phenylalanine [cytoplasm] → L-phenylalanine [mitochondria] | several | - | - | -
protoporphyrinogen IX transport | protoporphyrinogen [cytoplasm] ⇌ protoporphyrinogen [mitochondria] | several | - | - | -
PRPP transport | PRPP [cytoplasm] ⇌ PRPP [mitochondria] | several | - | - | -
pyrophosphate transport | diphosphate [cytoplasm] ⇌ diphosphate [mitochondria] | several | - | - | -
quinolinate transport | quinolinate [cytoplasm] ⇌ quinolinate [mitochondria] | several | - | - | -
riboflavin transport | riboflavin [cytoplasm] → riboflavin [mitochondria] | several | - | - | -
S-adenosyl-L-homocysteine transport | S-adenosyl-L-homocysteine [cytoplasm] ⇌ S-adenosyl-L-homocysteine [mitochondria] | several | - | - | -
serine transport | L-serine [cytoplasm] → L-serine [mitochondria] | several | - | - | -
threonine transport | L-threonine [cytoplasm] → L-threonine [mitochondria] | several | - | - | -
tryptophan transport | L-tryptophan [cytoplasm] → L-tryptophan [mitochondria] | several | - | - | -
tyrosine transport | L-tyrosine [cytoplasm] → L-tyrosine [mitochondria] | several | - | - | -
valine transport | L-valine [cytoplasm] ⇌ L-valine [mitochondria] | several | - | - | -
water diffusion | H2O [cytoplasm] ⇌ H2O [mitochondria] | several | - | - | -
heme a transport | heme a [mitochondria] ⇌ heme a [cytoplasm] | several | - | - | -
Acetoacetate transport | acetoacetate [cytoplasm] ⇌ acetoacetate [mitochondria] | several | - | - | -
Propanoate:CoA transport | propionyl-CoA [cytoplasm] ⇌ propionyl-CoA [mitochondria] | several | - | - | -
Propanoyl-CoA transport | propionyl-CoA [mitochondria] ⇌ Propanoyl-CoA [cytoplasm] | several | - | - | -
fatty acyl ACP mitochondrial transport | Octanoyl [cytoplasm] ⇌ octanoyl-ACP [mitochondria] | several | - | - | -
fatty acyl ACP mitochondrial transport | Decanoyl [cytoplasm] ⇌ Decanoyl [mitochondria] | several | - | - | -
fatty acyl ACP mitochondrial transport | Dodecanoyl [cytoplasm] ⇌ Dodecanoyl [mitochondria] | several | - | - | -
fatty acyl ACP mitochondrial transport | Myristoyl [cytoplasm] ⇌ Myristoyl [mitochondria] | several | - | - | -
fatty acyl ACP mitochondrial transport | cis tetradec 7 enoyl acyl carrier protein n [cytoplasm] ⇌ cis tetradec 7 enoyl acyl carrier protein n [mitochondria] | several | - | - | -
fatty acyl ACP mitochondrial transport | Palmitoyl [cytoplasm] ⇌ Palmitoyl [mitochondria] | several | - | - | -
fatty acyl ACP mitochondrial transport | cis hexadec 9 enoyl acyl carrier protein n [cytoplasm] ⇌ cis hexadec 9 enoyl acyl carrier protein n [mitochondria] | several | - | - | -
fatty acyl ACP mitochondrial transport | Octadecanoyl [cytoplasm] ⇌ Octadecanoyl [mitochondria] | several | - | - | -
fatty acyl ACP mitochondrial transport | cis octadec 11 enoyl acyl carrier protein [cytoplasm] ⇌ cis octadec 11 enoyl acyl carrier protein [mitochondria] | several | - | - | -
fatty acyl ACP mitochondrial transport | Octadecynoyl [cytoplasm] ⇌ Octadecynoyl [mitochondria] | several | - | - | -
Octanoyl_CoA__n_C80CoA Transport | Octanoyl CoA n [cytoplasm] ⇌ octanoyl-CoA [mitochondrial membrane] | several | - | - | -
Leucine transport | L-leucine [cytoplasm] ⇌ L-leucine [mitochondria] | several | - | - | -
2-oxoadipate and 2-oxoglutarate transport | (S)-malate [cytoplasm] + 2-oxoadipic acid [mitochondria] ⇌ 2-oxoadipic acid [cytoplasm] + (S)-malate [mitochondria] | several | - | YALI1_D03221g [YALI1D03221g] | -
citrate transport | citrate [cytoplasm] + (S)-malate [mitochondria] ⇌ citrate [mitochondria] + (S)-malate [cytoplasm] | several | - | YALI1_F33754g [YALI1F33754g] | -
AKG transporter, mitochonrial | 2-oxoglutarate [cytoplasm] + citrate [mitochondria] ⇌ 2-oxoglutarate [mitochondria] + citrate [cytoplasm] | several | - | YALI1_B14382g [YALI1B14382g] | -
oxoglutarate/malate exchange | 2-oxoglutarate [mitochondria] + (S)-malate [cytoplasm] → 2-oxoglutarate [cytoplasm] + (S)-malate [mitochondria] | several | - | YALI1_D03221g [YALI1D03221g] | -
citrate transport | phosphoenolpyruvate [mitochondria] + citrate [cytoplasm] ⇌ phosphoenolpyruvate [cytoplasm] + citrate [mitochondria] | several | - | YALI1_F33754g [YALI1F33754g] | -
citrate transport | isocitrate [mitochondria] + citrate [cytoplasm] ⇌ citrate [mitochondria] + isocitrate [cytoplasm] | several | - | YALI1_F33754g [YALI1F33754g] | -
malate transport | phosphate [mitochondria] + (S)-malate [cytoplasm] → phosphate [cytoplasm] + (S)-malate [mitochondria] | several | - | YALI1_B04831g [YALI1B04831g] | -